ROS detoxification in Staphylococcus aureus M1119
Subsystem of AGORA2 Staphylococcus aureus M1119, a genome-scale metabolic model of Staphylococcus aureus M1119, version 2.01. It holds 3 reactions and 8 genes.

1. Superoxide Dismutase, EC 1.15.1.1
   2 proton + 2 superoxide => Hydrogen peroxide + O2  (cytosol)
   Genes: (U5U_RS14975 or U5U_RS07220) or (U5U_RS14975 or U5U_RS07220)

2. hydrogen peroxide reductase (thioredoxin), EC 1.11.1.7
   Hydrogen peroxide + Reduced thioredoxin => 2 Water + Oxidized thioredoxin  (cytosol)
   Genes: U5U_RS11070 or U5U_RS17010 or U5U_RS12625 or U5U_RS05745 or U5U_RS11035

3. Hydrogen-Peroxide:Hydrogen-Peroxide Oxidoreductase Ec:1.11.1.6
   2 Hydrogen peroxide => 2 Water + O2  (cytosol)
   Genes: U5U_RS13580